One subsystem of Path2Models BMID000000142799, a genome-scale metabolic model of Lactobacillus buchneri CD034: 10 reactions and 9 genes.
The model assigns no subsystems; reactions are grouped by the KEGG pathway of their KEGG reaction, so a group may be only a fragment of its pathway. Arrows are two-way because the pipeline did not curate directions.

1. D-glyceraldehyde-3-phosphate aldose-ketose-isomerase, EC 5.3.1.1
   glycerone phosphate <=> D-glyceraldehyde 3-phosphate  (intracellular)
   Genes: LBUCD034_1446

2. D-glyceraldehyde-3-phosphate:NAD+ oxidoreductase (phosphorylating), EC 1.2.1.12, 1.2.1.13, 1.2.1.59
   H(+) + NADH(2-) + 3-phosphonato-D-glyceroyl phosphate(4-) <=> D-glyceraldehyde 3-phosphate + NAD(+) + phosphate  (intracellular)
   Genes: LBUCD034_1448 or LBUCD034_2181

3. D-glyceraldehyde-3-phosphate:NADP+ oxidoreductase (phosphorylating), EC 1.2.1.13, 1.2.1.59
   H(+) + 3-phosphonato-D-glyceroyl phosphate(4-) + NADPH <=> NADP(+) + D-glyceraldehyde 3-phosphate + phosphate  (intracellular)
   Genes: LBUCD034_1448 or LBUCD034_2181

4. (S)-malate:NAD+ oxidoreductase (decarboxylating), EC 1.1.1.38, 1.1.1.39, 1.1.1.40, 4.1.1.3
   NAD(+) + (S)-malate <=> NADH(2-) + CO(2) + pyruvate  (intracellular)
   Genes: LBUCD034_2368

5. phosphate:oxaloacetate carboxy-lyase (adding phosphate;phosphoenolpyruvate-forming), EC 4.1.1.31
   H(+) + oxaloacetate + phosphate <=> CO(2) + H2O + phosphoenolpyruvate  (intracellular)
   Genes: LBUCD034_0886

6. ATP:oxaloacetate carboxy-lyase (transphosphorylating;phosphoenolpyruvate-forming), EC 4.1.1.49
   CO(2) + ADP + phosphoenolpyruvate <=> ATP + oxaloacetate  (intracellular)
   Genes: LBUCD034_0886

7. ATP:pyruvate,phosphate phosphotransferase, EC 2.7.9.1
   pyruvate + ATP + phosphate <=> H(+) + diphosphate(3-) + AMP + phosphoenolpyruvate  (intracellular)
   Genes: LBUCD034_1976

8. ATP:3-phospho-D-glycerate 1-phosphotransferase, EC 2.7.2.3
   3-phosphonato-D-glyceroyl phosphate(4-) + ADP <=> 3-phospho-D-glycerate + ATP  (intracellular)
   Genes: LBUCD034_1447

9. D-Ribulose-5-phosphate 3-epimerase, EC 5.1.3.1
   D-xylulose 5-phosphate(2-) <=> D-ribulose 5-phosphate(2-)  (intracellular)
   Genes: LBUCD034_1264

10. D-ribose-5-phosphate aldose-ketose-isomerase, EC 5.3.1.20, 5.3.1.6
   D-ribulose 5-phosphate(2-) <=> D-ribose 5-phosphate  (intracellular)
   Genes: LBUCD034_1532

Subsystem: Carbon fixation in photosynthetic organisms